Path2Models BMID000000140915: Fatty acid biosynthesis
Organism: Bacillus coagulans (strain 2-6)
44 reactions and 18 genes.
The model assigns no subsystems; reactions are grouped by the KEGG pathway of their KEGG reaction, so a group may be only a fragment of its pathway. Arrows are two-way because the pipeline did not curate directions.

reaction | equation | compartment | EC | gene rule | PMID
Butyryl-[acyl-carrier protein]:malonyl-CoA C-acyltransferase(decarboxylating, oxoacyl- and enoyl-reducing and thioester-hydrolysing) | H(+) + But-2-enoyl-[acyl-carrier protein] + NADPH <=> Butyryl-[acp] + NADP(+) | intracellular | 1.3.1.10 | BCO26_2328 or BCO26_0847 | -
butyryl-[acyl-carrier protein]:malonyl-[acyl-carrier-protein] C-acyltransferase (decarboxylating) | CO(2) + 3-Oxohexanoyl-[acp] + holo-[acyl-carrier protein] <=> carboxyacetyl-[acyl-carrier protein] + Butyryl-[acp] | intracellular | 2.3.1.179, 2.3.1.180, 2.3.1.41, 2.3.1.85, 2.3.1.86 | BCO26_0817 | -
Butyryl-[acyl-carrier protein]:malonyl-CoA C-acyltransferase(decarboxylating, oxoacyl- and enoyl-reducing) | H(+) + NADH(2-) + But-2-enoyl-[acyl-carrier protein] <=> Butyryl-[acp] + NAD(+) | intracellular | 1.3.1.9, 2.3.1.86 | BCO26_0847 or BCO26_2328 | -
R07765 | H(+) + NADH(2-) + (2E)-Octadecenoyl-[acp] <=> Octadecanoyl-[acyl-carrier protein] + NAD(+) | intracellular | 1.3.1.93 | BCO26_0847 | -
Hexadecanoyl-[acyl-carrier protein]:malonyl-CoA C-acyltransferase(decarboxylating, oxoacyl- and enoyl-reducing) | H(+) + NADH(2-) + trans-Hexadec-2-enoyl-[acp] <=> NAD(+) + palmitoyl-[acyl-carrier protein] | intracellular | 1.3.1.9, 2.3.1.86 | BCO26_0847 or BCO26_2328 | -
Hexadecanoyl-[acyl-carrier protein:malonyl-CoA C-acyltransferase(decarboxylating, oxoacyl- and enoyl-reducing and thioester-hydrolysing) | H(+) + trans-Hexadec-2-enoyl-[acp] + NADPH <=> NADP(+) + palmitoyl-[acyl-carrier protein] | intracellular | 1.3.1.10, 2.3.1.85 | BCO26_2328 or BCO26_0847 | -
R07762 | CO(2) + 3-Oxostearoyl-[acp] + holo-[acyl-carrier protein] <=> carboxyacetyl-[acyl-carrier protein] + palmitoyl-[acyl-carrier protein] | intracellular | 2.3.1.179, 2.3.1.199, 2.3.1.41 | BCO26_0817 | -
Acyl-[acyl-carrier-protein]:malonyl-[acyl-carrier-protein] C-acyltransferase (decarboxylating) | acetyl-[acyl-carrier protein] + carboxyacetyl-[acyl-carrier protein] <=> acetoacetyl-[acyl-carrier protein] + CO(2) + holo-[acyl-carrier protein] | intracellular | 2.3.1.179, 2.3.1.180, 2.3.1.41, 2.3.1.85, 2.3.1.86 | BCO26_0816 or BCO26_2399 or BCO26_0817 | -
acetyl-CoA:[acyl-carrier-protein] S-acetyltransferase | CoA + acetyl-[acyl-carrier protein] <=> acetyl-CoA(4-) + holo-[acyl-carrier protein] | intracellular | 2.3.1.179, 2.3.1.180, 2.3.1.38, 2.3.1.41, 2.3.1.85, 2.3.1.86 | BCO26_0816 or BCO26_2399 | -
Tetradecanoyl-[acyl-carrier protein]:malonyl-[acyl-carrier-protein] C-acyltransferase (decarboxylating) | CO(2) + 3-oxopalmitoyl-[acyl-carrier protein] + holo-[acyl-carrier protein] <=> carboxyacetyl-[acyl-carrier protein] + myristoyl-[acyl-carrier protein] | intracellular | 2.3.1.179, 2.3.1.180, 2.3.1.41, 2.3.1.85, 2.3.1.86 | BCO26_0817 | -
dodecanoyl-[acyl-carrier-protein]:malonyl-[acyl-carrier-protein] C-acyltransferase (decarboxylating) | CO(2) + 3-Oxotetradecanoyl-[acp] + holo-[acyl-carrier protein] <=> carboxyacetyl-[acyl-carrier protein] + a dodecanoyl-[acp] | intracellular | 2.3.1.179, 2.3.1.180, 2.3.1.41, 2.3.1.85, 2.3.1.86 | BCO26_0817 | -
Dodecanoyl-[acyl-carrier protein]: malonyl-CoA C-acyltransferase(decarboxylating, oxoacyl- and enoyl-reducing and thioester-hydrolysing) | H(+) + trans-Dodec-2-enoyl-[acp] + NADPH <=> NADP(+) + a dodecanoyl-[acp] | intracellular | 1.3.1.10, 2.3.1.85 | BCO26_2328 or BCO26_0847 | -
Dodecanoyl-[acyl-carrier protein]:malonyl-CoA C-acyltransferase(decarboxylating, oxoacyl- and enoyl-reducing) | H(+) + NADH(2-) + trans-Dodec-2-enoyl-[acp] <=> a dodecanoyl-[acp] + NAD(+) | intracellular | 1.3.1.9, 2.3.1.86 | BCO26_0847 or BCO26_2328 | -
Dodecanoyl-[acyl-carrier-protein] hydrolase | H2O + a dodecanoyl-[acp] <=> H(+) + laurate + holo-[acyl-carrier protein] | intracellular | 3.1.2.14, 3.1.2.21 | - | -
Decanoyl-[acyl-carrier protein]:malonyl-[acyl-carrier-protein] C-acyltransferase (decarboxylating) | CO(2) + 3-Oxododecanoyl-[acp] + holo-[acyl-carrier protein] <=> decanoyl-[acyl-carrier protein] + carboxyacetyl-[acyl-carrier protein] | intracellular | 2.3.1.179, 2.3.1.180, 2.3.1.41, 2.3.1.85, 2.3.1.86 | BCO26_0817 | -
Decanoyl-[acyl-carrier protein]:malonyl-CoA C-acyltransferase(decarboxylating, oxoacyl- and enoyl-reducing and thioester-hydrolysing) | H(+) + trans-Dec-2-enoyl-[acp] + NADPH <=> decanoyl-[acyl-carrier protein] + NADP(+) | intracellular | 1.3.1.10, 2.3.1.85 | BCO26_2328 or BCO26_0847 | -
Decanoyl-[acyl-carrier protein]:malonyl-CoA C-acyltransferase(decarboxylating, oxoacyl- and enoyl-reducing) | H(+) + NADH(2-) + trans-Dec-2-enoyl-[acp] <=> decanoyl-[acyl-carrier protein] + NAD(+) | intracellular | 1.3.1.9, 2.3.1.86 | BCO26_0847 or BCO26_2328 | -
Tetradecanoyl-[acyl-carrier protein]:malonyl-CoA C-acyltransferase(decarboxylating, oxoacyl- and enoyl-reducing) | H(+) + NADH(2-) + trans-Tetradec-2-enoyl-[acp] <=> myristoyl-[acyl-carrier protein] + NAD(+) | intracellular | 1.3.1.9, 2.3.1.86 | BCO26_0847 or BCO26_2328 | -
Tetradecanoyl-[acyl-carrier protein]:malonyl-CoA C-acyltransferase(decarboxylating, oxoacyl- and enoyl-reducing and thioester-hydrolysing) | H(+) + trans-Tetradec-2-enoyl-[acp] + NADPH <=> NADP(+) + myristoyl-[acyl-carrier protein] | intracellular | 1.3.1.10, 2.3.1.85 | BCO26_2328 or BCO26_0847 | -
Octanoyl-[acyl-carrier protein]:malonyl-CoA C-acyltransferase(decarboxylating, oxoacyl- and enoyl-reducing and thioester-hydrolysing) | H(+) + trans-Oct-2-enoyl-[acp] + NADPH <=> NADP(+) + octanoyl-[acyl-carrier protein] | intracellular | 1.3.1.10, 2.3.1.85 | BCO26_2328 or BCO26_0847 | -
Hexanoyl-[acyl-carrier protein]:oxoacyl- and enoyl-reducing and thioester-hydrolysing) | H(+) + trans-Hex-2-enoyl-[acp] + NADPH <=> Hexanoyl-[acp] + NADP(+) | intracellular | 1.3.1.10, 2.3.1.85 | BCO26_2328 or BCO26_0847 | -
hexanoyl-[acyl-carrier protein]:malonyl-[acyl-carrier-protein] C-acyltransferase (decarboxylating) | CO(2) + 3-Oxooctanoyl-[acp] + holo-[acyl-carrier protein] <=> carboxyacetyl-[acyl-carrier protein] + Hexanoyl-[acp] | intracellular | 2.3.1.179, 2.3.1.180, 2.3.1.41, 2.3.1.85, 2.3.1.86 | BCO26_0817 | -
Hexanoyl-[acyl-carrier protein]:malonyl-CoA C-acyltransferase(decarboxylating, oxoacyl- and enoyl-reducing) | H(+) + NADH(2-) + trans-Hex-2-enoyl-[acp] <=> Hexanoyl-[acp] + NAD(+) | intracellular | 1.3.1.9, 2.3.1.86 | BCO26_0847 or BCO26_2328 | -
Octanoyl-[acyl-carrier protein]:malonyl-CoA C-acyltransferase(decarboxylating, oxoacyl- and enoyl-reducing) | H(+) + NADH(2-) + trans-Oct-2-enoyl-[acp] <=> NAD(+) + octanoyl-[acyl-carrier protein] | intracellular | 1.3.1.9, 2.3.1.86 | BCO26_0847 or BCO26_2328 | -
Octanoyl-[acyl-carrier protein]:malonyl-[acyl-carrier-protein] C-acyltransferase (decarboxylating) | CO(2) + 3-Oxodecanoyl-[acp] + holo-[acyl-carrier protein] <=> carboxyacetyl-[acyl-carrier protein] + octanoyl-[acyl-carrier protein] | intracellular | 2.3.1.179, 2.3.1.180, 2.3.1.41, 2.3.1.85, 2.3.1.86 | BCO26_0817 | -
Malonyl-CoA:[acyl-carrier-protein] S-malonyltransferase | CoA + carboxyacetyl-[acyl-carrier protein] <=> malonyl-CoA(5-) + holo-[acyl-carrier protein] | intracellular | 2.3.1.0, 2.3.1.39, 2.3.1.85, 2.3.1.86 | BCO26_1097 | -
Acetyl-CoA:carbon-dioxide ligase (ADP-forming) | H(+) + malonyl-CoA(5-) + ADP + phosphate <=> acetyl-CoA(4-) + ATP + bicarbonate | intracellular | 6.4.1.2 | BCO26_1659 or BCO26_1660 or BCO26_1969 or BCO26_1970 | -
R07763 | H(+) + 3-Oxostearoyl-[acp] + NADPH <=> 3-Hydroxyoctadecanoyl-[acp] + NADP(+) | intracellular | 1.1.1.100 | BCO26_0942 or BCO26_1098 or BCO26_1203 or BCO26_1381 or BCO26_1450 | -
R07764 | H2O + (2E)-Octadecenoyl-[acp] <=> 3-Hydroxyoctadecanoyl-[acp] | intracellular | 4.2.1.134 | BCO26_2782 | -
(3R)-3-Hydroxypalmitoyl-[acyl-carrier-protein]:NADP+ oxidoreductase | H(+) + 3-oxopalmitoyl-[acyl-carrier protein] + NADPH <=> (3R)-3-Hydroxypalmitoyl-[acyl-carrier protein] + NADP(+) | intracellular | 1.1.1.100, 2.3.1.85, 2.3.1.86 | BCO26_0942 or BCO26_1098 or BCO26_1203 or BCO26_1381 or BCO26_1450 | -
(3R)-3-Hydroxypalmitoyl-[acyl-carrier-protein] hydro-lyase | H2O + trans-Hexadec-2-enoyl-[acp] <=> (3R)-3-Hydroxypalmitoyl-[acyl-carrier protein] | intracellular | 2.3.1.85, 2.3.1.86, 4.2.1.59, 4.2.1.61 | BCO26_2782 | -
(3R)-3-Hydroxytetradecanoyl-[acyl-carrier-protein]:NADP+ oxidoreductase | H(+) + 3-Oxotetradecanoyl-[acp] + NADPH <=> (3R)-3-Hydroxytetradecanoyl-[acyl-carrier protein] + NADP(+) | intracellular | 1.1.1.100, 2.3.1.85, 2.3.1.86 | BCO26_0942 or BCO26_1098 or BCO26_1203 or BCO26_1381 or BCO26_1450 | -
(3R)-3-Hydroxypalmitoyl-[acyl-carrier-protein] hydro-lyase | H2O + trans-Tetradec-2-enoyl-[acp] <=> (3R)-3-Hydroxytetradecanoyl-[acyl-carrier protein] | intracellular | 2.3.1.85, 2.3.1.86, 4.2.1.59, 4.2.1.61 | BCO26_2782 | -
(3R)-3-Hydroxydodecanoyl-[acyl-carrier-protein]:NADP+ oxidoreductase | H(+) + 3-Oxododecanoyl-[acp] + NADPH <=> (R)-3-Hydroxydodecanoyl-[acp] + NADP(+) | intracellular | 1.1.1.100, 2.3.1.85, 2.3.1.86 | BCO26_0942 or BCO26_1098 or BCO26_1203 or BCO26_1381 or BCO26_1450 | -
(3R)-3-Hydroxybutanoyl-[acyl-carrier-protein] hydro-lyase | H2O + trans-Dodec-2-enoyl-[acp] <=> (R)-3-Hydroxydodecanoyl-[acp] | intracellular | 2.3.1.85, 2.3.1.86, 4.2.1.58, 4.2.1.59, 4.2.1.60, 4.2.1.61 | BCO26_2782 | -
(3R)-3-Hydroxydecanoyl-[acyl-carrier-protein]:NADP+ oxidoreductase | H(+) + 3-Oxodecanoyl-[acp] + NADPH <=> (3R)-3-Hydroxydecanoyl-[acyl-carrier protein] + NADP(+) | intracellular | 1.1.1.100, 2.3.1.85, 2.3.1.86 | BCO26_0942 or BCO26_1098 or BCO26_1203 or BCO26_1381 or BCO26_1450 | -
(3R)-3-Hydroxybutanoyl-[acyl-carrier-protein] hydro-lyase | H2O + trans-Dec-2-enoyl-[acp] <=> (3R)-3-Hydroxydecanoyl-[acyl-carrier protein] | intracellular | 2.3.1.85, 2.3.1.86, 4.2.1.58, 4.2.1.59, 4.2.1.60, 4.2.1.61 | BCO26_2782 | -
(3R)-3-Hydroxyoctanoyl-[acyl-carrier-protein]:NADP+ oxidoreductase | H(+) + 3-Oxooctanoyl-[acp] + NADPH <=> (3R)-3-Hydroxyoctanoyl-[acyl-carrier protein] + NADP(+) | intracellular | 1.1.1.100, 2.3.1.85, 2.3.1.86 | BCO26_0942 or BCO26_1098 or BCO26_1203 or BCO26_1381 or BCO26_1450 | -
(3R)-3-Hydroxybutanoyl-[acyl-carrier-protein] hydro-lyase | H2O + trans-Oct-2-enoyl-[acp] <=> (3R)-3-Hydroxyoctanoyl-[acyl-carrier protein] | intracellular | 2.3.1.85, 2.3.1.86, 4.2.1.58, 4.2.1.59, 4.2.1.61 | BCO26_2782 | -
(3R)-3-Hydroxyhexanoyl-[acyl-carrier-protein]:NADP+ oxidoreductase | H(+) + 3-Oxohexanoyl-[acp] + NADPH <=> (R)-3-Hydroxyhexanoyl-[acp] + NADP(+) | intracellular | 1.1.1.100, 2.3.1.85, 2.3.1.86 | BCO26_0942 or BCO26_1098 or BCO26_1203 or BCO26_1381 or BCO26_1450 | -
(3R)-3-Hydroxybutanoyl-[acyl-carrier-protein] hydro-lyase | H2O + trans-Hex-2-enoyl-[acp] <=> (R)-3-Hydroxyhexanoyl-[acp] | intracellular | 2.3.1.85, 2.3.1.86, 4.2.1.58, 4.2.1.59 | BCO26_2782 | -
(3R)-3-Hydroxybutanoyl-[acyl-carrier protein]:NADP+ oxidoreductase | H(+) + acetoacetyl-[acyl-carrier protein] + NADPH <=> NADP(+) + (3R)-3-Hydroxybutanoyl-[acyl-carrier protein] | intracellular | 1.1.1.100, 2.3.1.85, 2.3.1.86 | BCO26_0942 or BCO26_1098 or BCO26_1203 or BCO26_1381 or BCO26_1450 | -
(3R)-3-Hydroxybutanoyl-[acyl-carrier-protein] hydro-lyase | H2O + But-2-enoyl-[acyl-carrier protein] <=> (3R)-3-Hydroxybutanoyl-[acyl-carrier protein] | intracellular | 4.2.1.58, 4.2.1.59 | BCO26_2782 | -
Palmitate:CoA ligase (AMP-forming) | diphosphate(3-) + AMP + palmitoyl-CoA <=> palmitate + CoA + ATP | intracellular | 6.2.1.12, 6.2.1.3 | BCO26_0789 or BCO26_1923 | -